IAI1 (AuReMe/MeneVal): crotonate fermentation (to acetate and cyclohexane carboxylate)
Organism: an organism or community that the file does not name
5 reactions and 9 genes.

1. Acetyl-CoA acetyltransferase (ACETYL-COA-ACETYLTRANSFER-RXN)
   2 acetyl-CoA <-> coenzyme A + acetoacetyl-CoA  (cytosol)
   Genes: (ECIAI1_2954) or (ECIAI1_4038) or (ECIAI1_1397) or (ECIAI1_2419) or (ECIAI1_1489 and ECIAI1_2954)

2. putative 3-hydroxyacyl-CoA dehydrogenase (RXN-11662)
   (S)-3-hydroxybutanoyl-CoA + NAD+ <-> acetoacetyl-CoA + NADH + H+  (cytosol)
   Genes: (ECIAI1_2418) or (ECIAI1_4039) or (ECIAI1_1488)

3. glutaryl-CoA dehydrogenase (GLUTARYL-COA-DEHYDROG-RXN)
   H+ + glutaryl-CoA + an oxidized electron-transfer flavoprotein <-> (E)-glutaconyl-CoA + a reduced electron-transfer flavoprotein  (cytosol)
   Genes: ECIAI1_1755

4. Glutaconyl-1-CoA carboxy-lyase (GLUTACONYL-COA-DECARBOXYLASE-RXN)
   (E)-glutaconyl-CoA + H+ -> CO2 + crotonyl-CoA  (cytosol)
   Genes: ECIAI1_1755

5. (S)-3-hydroxybutanoyl-CoA dehydrogenase (RXN-11667)
   (S)-3-hydroxybutanoyl-CoA <-> H2O + crotonyl-CoA  (cytosol)
   Genes: ECIAI1_2418

Genes: ECIAI1_2954, ECIAI1_4038, ECIAI1_1397, ECIAI1_2419, ECIAI1_1489, ECIAI1_1755, ECIAI1_2418, ECIAI1_4039, ECIAI1_1488